One subsystem of RA9 (SystemsBioinformatics/pub-data), a genome-scale metabolic model of Pseudomonas putida KT2440: 4 reactions and 5 genes.

- 2-oxoglutarate + L-ornithine ⇌ L-glutamate + L-glutamate-5-semialdehyde in the system. ornithine aminotransferase;ornithine delta-aminotransferase;ornithine-delta-aminotransferase;ornithine delta-transaminase (EC 2.6.1.13), encoded by PP_0372 or PP_4481.
- ATP + L-glutamate → ADP + gamma-L-glutamyl 5-phosphate in the system. glutamate 5-kinase;gamma-glutamyl kinase (EC 2.7.2.11), encoded by PP_0691.
- gamma-L-glutamyl 5-phosphate + NADPH + H+ → L-glutamate-5-semialdehyde + NADP+ + phosphate in the system. glutamate-5-semialdehyde dehydrogenase;gamma-glutamyl phosphate reductase (EC 1.2.1.41), encoded by PP_4811.
- (S)-1-pyrroline-5-carboxylate + NADH-P-OR-NOP + 2 H+ → NAD(P)+ + L-proline in the system. pyrroline-5-carboxylate reductase;PCA reductase (EC 1.5.1.2), encoded by PP_5095.

Subsystem: L-proline biosynthesis III